# Cardiolipin Biosynthesis CL(18:0/22:6(4Z,7Z,10Z,13Z,16Z,19Z)/22:5(7Z,10Z,13Z,16Z,19Z)/20:2(11Z,14Z)) (SMP0213781)

Organism: Homo sapiens
Category: Metabolite Pathway / Metabolic

## Summary
Cardiolipin (CL) is an important component of the inner mitochondrial membrane where it constitutes about 20% of the total lipid composition. It is essential for the optimal function of numerous enzymes that are involved in mitochondrial energy metabolism (Wikipedia). Cardiolipin biosynthesis occurs mainly in the mitochondria, but there also exists an alternative synthesis route for CDP-diacylglycerol that takes place in the endoplasmic reticulum. This second route may supplement this pathway. All membrane-localized enzymes are coloured dark green in the image. First, dihydroxyacetone phosphate (or glycerone phosphate) from glycolysis is used by the cytosolic enzyme glycerol-3-phosphate dehydrogenase [NAD(+)] to synthesize sn-glycerol 3-phosphate. Second, the mitochondrial outer membrane enzyme glycerol-3-phosphate acyltransferase esterifies an acyl-group to the sn-1 position of sn-glycerol 3-phosphate to form 1-acyl-sn-glycerol 3-phosphate (lysophosphatidic acid or LPA). Third, the enzyme 1-acyl-sn-glycerol-3-phosphate acyltransferase converts LPA into phosphatidic acid (PA or 1,2-diacyl-sn-glycerol 3-phosphate) by esterifying an acyl-group to the sn-2 position of the glycerol backbone. PA is then transferred to the inner mitochondrial membrane to continue cardiolipin synthesis. Fourth, magnesium-dependent phosphatidate cytidylyltransferase catalyzes the conversion of PA into CDP-diacylglycerol. Fifth, CDP-diacylglycerol--glycerol-3-phosphate 3-phosphatidyltransferase synthesizes phosphatidylglycerophosphate (PGP). Sixth, phosphatidylglycerophosphatase and protein-tyrosine phosphatase dephosphorylates PGP to form phosphatidylglycerol (PG). Last, cardiolipin synthase catalyzes the synthesis of cardiolipin by transferring a phosphatidyl group from a second CDP-diacylglycerol to PG. It requires a divalent metal cation cofactor.

## Reactions among these elements
1. Dihydroxyacetone phosphate + NADH => Glycerol 3-phosphate + NAD; catalysed by Glycerol-3-phosphate dehydrogenase [NAD(+)], cytoplasmic (GPD1)
2. LysoPA(18:0/0:0) + Docosahexaenoyl-CoA => PA(18:0/22:6(4Z,7Z,10Z,13Z,16Z,19Z)) + Coenzyme A; catalysed by 1-Acyl-sn-glycerol-3-phosphate acyltransferase epsilon (AGPAT5)
3. Cytidine triphosphate + PA(18:0/22:6(4Z,7Z,10Z,13Z,16Z,19Z)) => Pyrophosphate + CDP-DG(18:0/22:6(4Z,7Z,10Z,13Z,16Z,19Z)); catalysed by Phosphatidate cytidylyltransferase 2 (CDS2)
4. CDP-DG(18:0/22:6(4Z,7Z,10Z,13Z,16Z,19Z)) + Glycerol 3-phosphate => PGP(18:0/22:6(4Z,7Z,10Z,13Z,16Z,19Z)) + Cytidine monophosphate; catalysed by CDP-diacylglycerol--glycerol-3-phosphate 3-phosphatidyltransferase, mitochondrial (PGS1)

## Proteins
Glycerol-3-phosphate dehydrogenase [NAD(+)], cytoplasmic (GPD1, P21695); 1-Acyl-sn-glycerol-3-phosphate acyltransferase epsilon (AGPAT5, Q9NUQ2); Phosphatidate cytidylyltransferase 2 (CDS2, O95674); CDP-diacylglycerol--glycerol-3-phosphate 3-phosphatidyltransferase, mitochondrial (PGS1, Q32NB8); Phosphatidylglycerophosphatase and protein-tyrosine phosphatase 1 (PTPMT1, Q8WUK0); Cardiolipin synthase (CRLS1, Q9UJA2); Glycerol-3-phosphate acyltransferase

## Genes in the diagram
GPAM

## Metabolites
CDP-DG(18:0/22:6(4Z,7Z,10Z,13Z,16Z,19Z)); Coenzyme A; Cytidine monophosphate; Cytidine triphosphate; Dihydroxyacetone phosphate; Docosahexaenoyl-CoA; Glycerol 3-phosphate; Heptadecanoyl-CoA; Hydrogen Ion; LysoPA(18:0/0:0); NAD; NADH; PA(18:0/22:6(4Z,7Z,10Z,13Z,16Z,19Z)); PG(16:0/16:0); PGP(18:0/22:6(4Z,7Z,10Z,13Z,16Z,19Z)); Phosphate; Pyrophosphate; Water

## References
PMID 16678169, PMID 21173190, PMID 22409430, PMID 18238778, PMID 16460752, PMID 24549054, PMID 7772607, PMID 14702039, PMID 17974005